# Nucleotide metabolism - Pseudomonas tritici
KEGG pathway ptrt01232
Organism: Pseudomonas tritici (Prokaryotes > Bacteria > other Gammaproteobacteria > Pseudomonas)
Projected from a reference pathway through KEGG orthologs, so not all of it need apply to this organism.
Class: Pathway map

Deoxyribonucleotide biosynthesis, ADP/GDP/CDP/UDP => dATP/dGTP/dCTP/dUTP (module M00053, complete in this genome):
(1) ADP => dADP. dADP + Thioredoxin disulfide + H2O <=> Thioredoxin + ADP (R02017, EC 1.17.4.1). Catalysed by ribonucleoside-diphosphate reductase alpha chain: HU722_0022550; ribonucleoside-diphosphate reductase beta chain: HU722_0013785, HU722_0022760.
(2) dADP <=> dATP. ATP + dADP <=> ADP + dATP (R01137, EC 2.7.4.6). Catalysed by nucleoside-diphosphate kinase: ndk (HU722_0024165).
(3) New starting compound: GDP => dGDP. dGDP + Thioredoxin disulfide + H2O <=> GDP + Thioredoxin (R02019, EC 1.17.4.1). Catalysed by ribonucleoside-diphosphate reductase alpha chain: HU722_0022550; ribonucleoside-diphosphate reductase beta chain: HU722_0013785, HU722_0022760.
(4) dGDP <=> dGTP. ATP + dGDP <=> ADP + dGTP (R01857, EC 2.7.4.6). Catalysed by nucleoside-diphosphate kinase: ndk.
(5) New starting compound: CDP => dCDP. dCDP + Thioredoxin disulfide + H2O <=> Thioredoxin + CDP (R02024, EC 1.17.4.1). Catalysed by ribonucleoside-diphosphate reductase alpha chain: HU722_0022550; ribonucleoside-diphosphate reductase beta chain: HU722_0013785, HU722_0022760.
(6) dCDP <=> dCTP. ATP + dCDP <=> ADP + dCTP (R02326, EC 2.7.4.6). Catalysed by nucleoside-diphosphate kinase: ndk.
(7) New starting compound: UDP <=> dUDP. dUDP + Thioredoxin disulfide + H2O <=> Thioredoxin + UDP (R02018, EC 1.17.4.1). Catalysed by ribonucleoside-diphosphate reductase alpha chain: HU722_0022550; ribonucleoside-diphosphate reductase beta chain: HU722_0013785, HU722_0022760.
(8) dUDP <=> dUTP. ATP + dUDP <=> ADP + dUTP (R02331, EC 2.7.4.6). Catalysed by nucleoside-diphosphate kinase: ndk.

Pyrimidine deoxyribonucleotide biosynthesis, UDP => dTTP (module M00938, complete in this genome):
(1) UDP <=> dUDP. Reaction R02018 (HU722_0022550, HU722_0013785, HU722_0022760), as in step 7 of module M00053.
(2) dUDP <=> dUTP. Reaction R02331 (ndk), as in step 8 of module M00053.
(3) dUTP => dUMP. dUTP + H2O <=> dUMP + Diphosphate (R02100, EC 3.6.1.23). Catalysed by dUTP diphosphatase: dut (HU722_0000115).
(4) dUMP => dTMP. dUMP + 5,10-Methylenetetrahydrofolate <=> Dihydrofolate + dTMP (R02101, EC 2.1.1.45). Catalysed by thymidylate synthase: HU722_0028055.
(5) dTMP => dTDP. ATP + dTMP <=> ADP + dTDP (R02094, EC 2.7.4.9). Catalysed by dTMP kinase: tmk (HU722_0022425).
(6) dTDP <=> dTTP. ATP + dTDP <=> ADP + dTTP (R02093, EC 2.7.4.6). Catalysed by nucleoside-diphosphate kinase: ndk.

Guanine ribonucleotide biosynthesis, IMP => GDP,GTP (module M00050, complete in this genome):
(1) IMP => Xanthosine 5'-phosphate. IMP + NAD+ + H2O <=> Xanthosine 5'-phosphate + NADH + H+ (R01130, EC 1.1.1.205). Catalysed by IMP dehydrogenase: guaB (HU722_0024080).
(2) Xanthosine 5'-phosphate => GMP. ATP + Xanthosine 5'-phosphate + Ammonia <=> AMP + Diphosphate + GMP (R01230, EC 6.3.5.2). Catalysed by GMP synthase (glutamine-hydrolysing): HU722_0019735, guaA (HU722_0024075). Alternatively: ATP + Xanthosine 5'-phosphate + L-Glutamine + H2O <=> AMP + Diphosphate + GMP + L-Glutamate (R01231, EC 6.3.5.2). Catalysed by GMP synthase (glutamine-hydrolysing): HU722_0019735, guaA.
(3) GMP <=> GDP. ATP + GMP <=> ADP + GDP (R00332, EC 2.7.4.8). Catalysed by guanylate kinase: gmk (HU722_0000155).
(4) GDP <=> GTP. ATP + GDP <=> ADP + GTP (R00330, EC 2.7.4.6). Catalysed by nucleoside-diphosphate kinase: ndk.

Pyrimidine ribonucleotide biosynthesis, UMP => UDP/UTP,CDP/CTP (module M00052, complete in this genome):
(1) UMP <=> UDP. ATP + UMP <=> ADP + UDP (R00158, EC 2.7.4.22). Catalysed by uridylate kinase: pyrH (HU722_0007420).
(2) UDP <=> UTP. ATP + UDP <=> ADP + UTP (R00156, EC 2.7.4.6). Catalysed by nucleoside-diphosphate kinase: ndk.
(3) UTP => CTP. ATP + UTP + Ammonia <=> ADP + Orthophosphate + CTP (R00571, EC 6.3.4.2). Catalysed by CTP synthase: HU722_0007500. Alternatively: ATP + UTP + L-Glutamine + H2O <=> ADP + Orthophosphate + CTP + L-Glutamate (R00573, EC 6.3.4.2). Catalysed by CTP synthase: HU722_0007500.
(4) CTP <=> CDP. ATP + CDP <=> ADP + CTP (R00570, EC 2.7.4.6). Catalysed by nucleoside-diphosphate kinase: ndk.

Adenine ribonucleotide degradation, AMP => Urate (module M00958, complete in this genome):
(1) AMP => IMP. Reaction R00181. No gene is listed for this step.
(2) IMP => Inosine. IMP + H2O <=> Inosine + Orthophosphate (R01126, EC 3.1.3.5, 3.1.3.-). Catalysed by 5'-nucleotidase: HU722_0009490, HU722_0014260; 5'/3'-nucleotidase: surE (HU722_0007550); GMP/IMP 5'-nucleotidase: yrfG (HU722_0002340).
(3) From the substrate of step 1: AMP => Adenosine. AMP + H2O <=> Adenosine + Orthophosphate (R00183, EC 3.1.3.5). Catalysed by 5'-nucleotidase: HU722_0009490, HU722_0014260; 5'/3'-nucleotidase: surE.
(4) Adenosine => Inosine. Adenosine + H2O <=> Inosine + Ammonia (R01560, EC 3.5.4.4). Catalysed by purine-nucleoside/S-methyl-5'-thioadenosine phosphorylase / adenosine deaminase: pgeF (HU722_0004705), pgeF (HU722_0005105).
(5) Inosine <=> Hypoxanthine. Inosine + Orthophosphate <=> Hypoxanthine + alpha-D-Ribose 1-phosphate (R01863, EC 2.4.2.1). Catalysed by purine-nucleoside/S-methyl-5'-thioadenosine phosphorylase / adenosine deaminase: pgeF; purine/pyrimidine-nucleoside phosphorylase: HU722_0020675.
(6) Hypoxanthine => Xanthine. Hypoxanthine + NAD+ + H2O <=> Xanthine + NADH + H+ (R01768, EC 1.17.1.4). Catalysed by xanthine dehydrogenase YagR molybdenum-binding subunit: HU722_0025675; xanthine dehydrogenase YagS FAD-binding subunit: HU722_0025680; xanthine dehydrogenase small subunit: xdhA (HU722_0021640); xanthine dehydrogenase large subunit: xdhB (HU722_0021645); xanthine dehydrogenase YagT iron-sulfur-binding subunit: HU722_0025685.
(7) Xanthine => Urate. Xanthine + NAD+ + H2O <=> Urate + NADH + H+ (R02103, EC 1.17.1.4). Catalysed by xanthine dehydrogenase YagR molybdenum-binding subunit: HU722_0025675; xanthine dehydrogenase YagS FAD-binding subunit: HU722_0025680; xanthine dehydrogenase small subunit: xdhA; xanthine dehydrogenase large subunit: xdhB; xanthine dehydrogenase YagT iron-sulfur-binding subunit: HU722_0025685.

Adenine ribonucleotide biosynthesis, IMP => ADP,ATP (module M00049, complete in this genome):
(1) IMP => N6-(1,2-Dicarboxyethyl)-AMP. GTP + IMP + L-Aspartate <=> GDP + Orthophosphate + N6-(1,2-Dicarboxyethyl)-AMP (R01135, EC 6.3.4.4). Catalysed by adenylosuccinate synthase: HU722_0003540.
(2) N6-(1,2-Dicarboxyethyl)-AMP => AMP. N6-(1,2-Dicarboxyethyl)-AMP <=> Fumarate + AMP (R01083, EC 4.3.2.2). Catalysed by adenylosuccinate lyase: purB (HU722_0017935).
(3) AMP <=> ADP. ATP + AMP <=> 2 ADP (R00127, EC 2.7.4.3). Catalysed by adenylate kinase: adk (HU722_0007265).
(4) ADP <=> ATP. ATP + NDP <=> ADP + Nucleoside triphosphate (R00331, EC 2.7.4.6). Catalysed by nucleoside-diphosphate kinase: ndk.

Guanine ribonucleotide degradation, GMP => Urate (module M00959, complete in this genome):
(1) GMP => Guanosine. GMP + H2O <=> Guanosine + Orthophosphate (R01227, EC 3.1.3.5, 3.1.3.-). Catalysed by 5'-nucleotidase: HU722_0009490, HU722_0014260; 5'/3'-nucleotidase: surE; GMP/IMP 5'-nucleotidase: yrfG.
(2) Guanosine <=> Guanine. Guanosine + Orthophosphate <=> Guanine + alpha-D-Ribose 1-phosphate (R02147, EC 2.4.2.1). Catalysed by purine-nucleoside/S-methyl-5'-thioadenosine phosphorylase / adenosine deaminase: pgeF; purine/pyrimidine-nucleoside phosphorylase: HU722_0020675.
(3) Guanine => Xanthine. Guanine + H2O <=> Xanthine + Ammonia (R01676, EC 3.5.4.3). Catalysed by guanine deaminase: guaD (HU722_0021655).
(4) Xanthine => Urate. Reaction R02103 (HU722_0025675, HU722_0025680, xdhA, xdhB, HU722_0025685), as in step 7 of module M00958.

Further reactions:
- AMP => Adenine. AMP + H2O <=> Adenine + D-Ribose 5-phosphate (R00182, EC 3.2.2.4). Catalysed by AMP nucleosidase: amn (HU722_0025895); pyrimidine/purine-5'-nucleotide nucleosidase: ppnN (HU722_0009060).
- Adenine <=> AMP. AMP + Diphosphate <=> Adenine + 5-Phospho-alpha-D-ribose 1-diphosphate (R00190, EC 2.4.2.7). Catalysed by adenine phosphoribosyltransferase: HU722_0021535.
- Adenine => Hypoxanthine. Adenine + H2O <=> Hypoxanthine + Ammonia (R01244, EC 3.5.4.2). Catalysed by adenine deaminase: HU722_0004230.
- Hypoxanthine => IMP. IMP + Diphosphate <=> Hypoxanthine + 5-Phospho-alpha-D-ribose 1-diphosphate (R01132, EC 2.4.2.8). Catalysed by hypoxanthine phosphoribosyltransferase: HU722_0005725.
- dGTP => Deoxyguanosine. dGTP + H2O <=> Deoxyguanosine + Triphosphate (R01856, EC 3.1.5.1). Catalysed by dGTPase: HU722_0009650.
- dGMP => Deoxyguanosine. dGMP + H2O <=> Deoxyguanosine + Orthophosphate (R01968, EC 3.1.3.5). Catalysed by 5'-nucleotidase: HU722_0009490, HU722_0014260; 5'/3'-nucleotidase: surE.
- Guanine => GMP. GMP + Diphosphate <=> Guanine + 5-Phospho-alpha-D-ribose 1-diphosphate (R01229, EC 2.4.2.22, 2.4.2.8). Catalysed by hypoxanthine phosphoribosyltransferase: HU722_0005725; xanthine phosphoribosyltransferase: HU722_0000010.
- dGMP <=> dGDP. ATP + dGMP <=> ADP + dGDP (R02090, EC 2.7.4.8). Catalysed by guanylate kinase: gmk.
- CMP => Cytosine. CMP + H2O <=> Cytosine + D-Ribose 5-phosphate (R00510, EC 3.2.2.10). Catalysed by pyrimidine/purine-5'-nucleotide nucleosidase: ppnN.
- Cytosine => Uracil. Cytosine + H2O <=> Uracil + Ammonia (R00974, EC 3.5.4.1). Catalysed by cytosine/creatinine deaminase: codA (HU722_0010755).
- Uracil => UMP. UMP + Diphosphate <=> Uracil + 5-Phospho-alpha-D-ribose 1-diphosphate (R00966, EC 2.4.2.9). Catalysed by uracil phosphoribosyltransferase: upp (HU722_0005720); pyrimidine operon attenuation protein / uracil phosphoribosyltransferase: pyrR (HU722_0027785).
- UMP => Uridine. UMP + H2O <=> Uridine + Orthophosphate (R00963, EC 3.1.3.5). Catalysed by 5'-nucleotidase: HU722_0009490, HU722_0014260; 5'/3'-nucleotidase: surE.
- UMP => Uracil. UMP + H2O <=> Uracil + D-Ribose 5-phosphate (R12955, EC 3.2.2.10). Catalysed by pyrimidine/purine-5'-nucleotide nucleosidase: ppnN.
- Uridine <=> Uracil. Uridine + Orthophosphate <=> Uracil + alpha-D-Ribose 1-phosphate (R01876, EC 2.4.2.2). Catalysed by purine/pyrimidine-nucleoside phosphorylase: HU722_0020675.
- CMP => Cytidine. CMP + H2O <=> Cytidine + Orthophosphate (R00511, EC 3.1.3.5). Catalysed by 5'-nucleotidase: HU722_0009490, HU722_0014260; 5'/3'-nucleotidase: surE.
- CMP <=> CDP. ATP + CMP <=> ADP + CDP (R00512, EC 2.7.4.25). Catalysed by CMP/dCMP kinase: cmk (HU722_0009205).
- Cytidine <=> Cytosine. Cytidine + Orthophosphate <=> Cytosine + alpha-D-Ribose 1-phosphate (R02296, EC 2.4.2.2). Catalysed by purine/pyrimidine-nucleoside phosphorylase: HU722_0020675.
- dUMP => dUDP. ATP + dUMP <=> ADP + dUDP (R02098, EC 2.7.4.9). Catalysed by dTMP kinase: tmk.
- dUMP => Deoxyuridine. dUMP + H2O <=> Deoxyuridine + Orthophosphate (R02102, EC 3.1.3.5). Catalysed by 5'-nucleotidase: HU722_0009490, HU722_0014260; 5'/3'-nucleotidase: surE.
- dCMP => Deoxycytidine. dCMP + H2O <=> Deoxycytidine + Orthophosphate (R01664, EC 3.1.3.5). Catalysed by 5'-nucleotidase: HU722_0009490, HU722_0014260; 5'/3'-nucleotidase: surE.
- dCMP <=> dCDP. ATP + dCMP <=> ADP + dCDP (R01665, EC 2.7.4.25). Catalysed by CMP/dCMP kinase: cmk.
- dCTP => dUTP. dCTP + H2O <=> dUTP + Ammonia (R02325, EC 3.5.4.13). Catalysed by dCTP deaminase: dcd (HU722_0007575).
- dTMP => Thymidine. dTMP + H2O <=> Thymidine + Orthophosphate (R01569, EC 3.1.3.5). Catalysed by 5'-nucleotidase: HU722_0009490, HU722_0014260; 5'/3'-nucleotidase: surE.
- dTMP => Thymine. dTMP + H2O <=> Thymine + 2-Deoxy-D-ribose 1-phosphate (R12956, EC 3.2.2.10). Catalysed by pyrimidine/purine-5'-nucleotide nucleosidase: ppnN.
- Thymidine <=> Thymine. Thymidine + Orthophosphate <=> Thymine + 2-Deoxy-D-ribose 1-phosphate (R01570, EC 2.4.2.2). Catalysed by purine/pyrimidine-nucleoside phosphorylase: HU722_0020675.
- dTTP => dTMP. dTTP + H2O <=> dTMP + Diphosphate (R11323, EC 3.6.1.9, 3.6.1.-). Catalysed by nucleoside triphosphate diphosphatase: mazG (HU722_0021180); nucleoside triphosphate pyrophosphatase: HU722_0005555.
- Adenosine <=> Adenine. Adenosine + Orthophosphate <=> Adenine + alpha-D-Ribose 1-phosphate (R01561, EC 2.4.2.1). Catalysed by purine-nucleoside/S-methyl-5'-thioadenosine phosphorylase / adenosine deaminase: pgeF; purine/pyrimidine-nucleoside phosphorylase: HU722_0020675.
- Xanthine => Xanthosine 5'-phosphate. Xanthosine 5'-phosphate + Diphosphate <=> Xanthine + 5-Phospho-alpha-D-ribose 1-diphosphate (R02142, EC 2.4.2.22, 2.4.2.8). Catalysed by hypoxanthine phosphoribosyltransferase: HU722_0005725; xanthine phosphoribosyltransferase: HU722_0000010.
- Xanthosine 5'-phosphate => Xanthosine. Xanthosine 5'-phosphate + H2O <=> Xanthosine + Orthophosphate (R02719, EC 3.1.3.5). Catalysed by 5'-nucleotidase: HU722_0009490, HU722_0014260; 5'/3'-nucleotidase: surE.
- Xanthosine <=> Xanthine. Xanthosine + Orthophosphate <=> Xanthine + alpha-D-Ribose 1-phosphate (R02297, EC 2.4.2.1). Catalysed by purine/pyrimidine-nucleoside phosphorylase: HU722_0020675.
- ATP => AMP. ATP + H2O <=> AMP + Diphosphate (R00087, EC 3.6.1.9). Catalysed by nucleoside triphosphate diphosphatase: mazG.
- GTP => GMP. GTP + H2O <=> GMP + Diphosphate (R00426, EC 3.6.1.9). Catalysed by nucleoside triphosphate diphosphatase: mazG.
- UTP => UMP. UTP + H2O <=> UMP + Diphosphate (R00662, EC 3.6.1.9, 3.6.1.-). Catalysed by nucleoside triphosphate diphosphatase: mazG; nucleoside triphosphate pyrophosphatase: HU722_0005555; UTP pyrophosphatase: HU722_0027485.
- CTP => CMP. CTP + H2O <=> CMP + Diphosphate (R00515, EC 3.6.1.9, 3.6.1.-). Catalysed by nucleoside triphosphate diphosphatase: mazG; nucleoside triphosphate pyrophosphatase: HU722_0005555.
- XTP => Xanthosine 5'-phosphate. XTP + H2O <=> Xanthosine 5'-phosphate + Diphosphate (R02720, EC 3.6.1.66). Catalysed by XTP/dITP diphosphohydrolase: rdgB (HU722_0027845).
- dIDP <=> dITP. ATP + dIDP <=> ADP + dITP (R03530, EC 2.7.4.6). Catalysed by nucleoside-diphosphate kinase: ndk.
- dITP => 2'-Deoxyinosine 5'-phosphate. dITP + H2O <=> 2'-Deoxyinosine 5'-phosphate + Diphosphate (R03531, EC 3.6.1.66). Catalysed by XTP/dITP diphosphohydrolase: rdgB.
- 2'-Deoxyinosine 5'-phosphate => Deoxyinosine. 2'-Deoxyinosine 5'-phosphate + H2O <=> Deoxyinosine + Orthophosphate (R12958, EC 3.1.3.5). Catalysed by 5'-nucleotidase: HU722_0009490, HU722_0014260; 5'/3'-nucleotidase: surE.
- IDP <=> ITP. ATP + IDP <=> ADP + ITP (R00722, EC 2.7.4.6). Catalysed by nucleoside-diphosphate kinase: ndk.
- dAMP <=> dADP. ATP + dAMP <=> ADP + dADP (R01547, EC 2.7.4.3). Catalysed by adenylate kinase: adk.
- dAMP => Deoxyadenosine. dAMP + H2O <=> Deoxyadenosine + Orthophosphate (R02088, EC 3.1.3.5). Catalysed by 5'-nucleotidase: HU722_0009490, HU722_0014260; 5'/3'-nucleotidase: surE.

Modules complete in this genome:
- Adenine ribonucleotide biosynthesis, IMP => ADP,ATP (M00049)
- Guanine ribonucleotide biosynthesis, IMP => GDP,GTP (M00050)
- Pyrimidine ribonucleotide biosynthesis, UMP => UDP/UTP,CDP/CTP (M00052)
- Deoxyribonucleotide biosynthesis, ADP/GDP/CDP/UDP => dATP/dGTP/dCTP/dUTP (M00053)
- Pyrimidine deoxyribonucleotide biosynthesis, UDP => dTTP (M00938)
- Guanine ribonucleotide degradation, GMP => Urate (M00959)
- Adenine ribonucleotide degradation, AMP => Urate (M00958)
